Starch and sucrose metabolism in Klebsiella pneumoniae subsp pneumoniae KPNIH21
Subsystem of AGORA2 Klebsiella pneumoniae subsp pneumoniae KPNIH21, a genome-scale metabolic model of Klebsiella pneumoniae subsp pneumoniae KPNIH21, version 2.01. It holds 26 reactions and 35 genes.
Reactions are grouped by the subsystem they have in other AGORA2 strains.

reaction | equation | compartment | EC | gene rule | PMID
BGLA: 1,4-beta-D-Glucan glucohydrolase | cellobiose + Water → 2 D-glucose | cytoplasm | 3.2.1.21 | KPNIH21_RS24695 or KPNIH21_RS13775 or KPNIH21_RS02080 or WP_004151964.1 or WP_002912825.1 or KPNIH21_RS0129205 | -
MADGBG: beta-glucosidase (methyl-alpha-D-glucoside) | Water + alpha-Methyl-D-glucoside ⇌ D-glucose + methanol | cytoplasm | 3.2.1.21 | WP_002912825.1 or WP_004151964.1 or KPNIH21_RS02080 or KPNIH21_RS24695 or KPNIH21_RS13775 | -
MBDGBG: beta-glucosidase | Water + beta-Methylglucoside ⇌ D-glucose + methanol | cytoplasm | 3.2.1.21 | WP_004151964.1 or WP_002912825.1 or KPNIH21_RS02080 or KPNIH21_RS24695 or KPNIH21_RS13775 | -
S1FBFRCTSLT: Sucrose:sucrose 1F-beta-D-fructosyltransferase | 2 Sucrose ⇌ 1F-beta-D-Fructosylsucrose + D-glucose | cytoplasm | - | WP_002898217.1 or KPNIH21_RS05845 | -
CELLBK: beta-glucoside kinase, cellobiose kinase | ATP + cellobiose → 6-Phospho-beta-D-glucosyl-(1,4)-D-glucose + ADP + proton | cytoplasm | - | WP_004150819.1 or KPNIH21_RS21435 | -
FFSD: beta-fructofuranosidase | Water + Sucrose 6-phosphate → D-Fructose + D-Glucose 6-phosphate | cytoplasm | 3.2.1.26 | - | -
TRE6PS: alpha,alpha-trehalose-phosphate synthase (UDP-forming) | D-Glucose 6-phosphate + UDPglucose → proton + alpha,alpha-Trehalose 6-phosphate + UDP | cytoplasm | 2.4.1.15 | KPNIH21_RS07605 | -
TRE6PH: trehalose-6-phosphate hydrolase | Water + alpha,alpha-Trehalose 6-phosphate → D-Glucose 6-phosphate + D-glucose | cytoplasm | 3.2.1.93 | KPNIH21_RS17170 | -
TRE6PP: trehalose-phosphatase | Water + alpha,alpha-Trehalose 6-phosphate → hydrogenphosphate + Trehalose | cytoplasm | 3.1.3.12 | KPNIH21_RS07600 | -
MTI: maltose trehalose isomerase | Trehalose ⇌ Maltose | cytoplasm | 5.4.99.16 | KPNIH21_RS25320 | -
AMALT1: Amylomaltase (maltotriose) | Maltose + maltotriose → D-glucose + Maltotetraose | cytoplasm | 2.4.1.25 | KPNIH21_RS22245 | -
AMALT2: Amylomaltase (maltotetraose) | Maltose + Maltotetraose → D-glucose + maltopentaose | cytoplasm | 2.4.1.25 | KPNIH21_RS22245 | -
AMALT3: Amylomaltase (maltopentaose) | Maltose + maltopentaose → D-glucose + Maltohexaose | cytoplasm | 2.4.1.25 | KPNIH21_RS22245 | -
AMALT4: Amylomaltase (maltohexaose) | Maltose + Maltohexaose → D-glucose + maltoheptaose | cytoplasm | 2.4.1.25 | KPNIH21_RS22245 | -
MLTP3: Maltodextrin phosphorylase (maltoheptaose) | maltoheptaose + hydrogenphosphate ⇌ D-Glucose 1-phosphate + Maltohexaose | cytoplasm | 2.4.1.1 | KPNIH21_RS22250 or WP_004151407.1 | -
G16BPSi: 3 phospho D glyceroyl phosphate alpha D glucose 1 phosphate 6 phosphotransferase | 3-Phospho-D-glyceroyl phosphate + D-Glucose 1-phosphate → 3-Phospho-D-glycerate + Alpha-D-Glucose 1,6-bisphosphate | cytoplasm | - | KPNIH21_RS06040 or KPNIH21_RS04290 | -
G1PPTi: D Glucose 1 phosphate D glucose 1 phosphate 6 phosphotransferase irreversible | 2 D-Glucose 1-phosphate + proton → Alpha-D-Glucose 1,6-bisphosphate + D-glucose | cytoplasm | - | WP_002921921.1 | -
MLTP1: Maltodextrin phosphorylase (maltopentaose) | maltopentaose + hydrogenphosphate ⇌ D-Glucose 1-phosphate + Maltotetraose | cytoplasm | 2.4.1.1 | KPNIH21_RS22250 or WP_004151407.1 | -
MLTP2: Maltodextrin phosphorylase (maltohexaose) | Maltohexaose + hydrogenphosphate ⇌ D-Glucose 1-phosphate + maltopentaose | cytoplasm | 2.4.1.1 | KPNIH21_RS22250 or WP_004151407.1 | -
MALT: Alpha-Glucosidase | Water + Maltose → 2 D-glucose | cytoplasm | 3.2.1.20 | WP_002895882.1 or KPNIH21_RS27875 or WP_002890351.1 or KPNIH21_RS23860 | -
MALTATr: maltose O-acetyltransferase | Acetyl-CoA + Maltose ⇌ Acetyl-maltose + Coenzyme A | cytoplasm | 2.3.1.79 | KPNIH21_RS23380 or WP_002892030.1 | -
TREH: Alpha, Alpha-Trehalase | Water + Trehalose → 2 D-glucose | cytoplasm | 3.2.1.28 | KPNIH21_RS11470 or KPNIH21_RS22670 | -
GLCS1: glycogen synthase (ADPGlc) | ADP alpha-D-glucoside(2-) → ADP + Glycogen + proton | cytoplasm | 2.4.1.21 | KPNIH21_RS22295 | -
GLCP: glycogen phosphorylase | Glycogen + hydrogenphosphate → D-Glucose 1-phosphate | cytoplasm | - | WP_004151407.1 or KPNIH21_RS22250 or KPNIH21_RS22290 or WP_002920561.1 | -
MALT6PH: maltose-6-phosphate hydrolase | Water + Maltose 6-phosphate → D-Glucose 6-phosphate + D-glucose | cytoplasm | 3.2.1.122 | KPNIH21_RS18020 or KPNIH21_RS18365 or KPNIH21_RS19015 | -
UDPGP: UDPglucose Pyrophosphohydrolase | Water + UDPglucose → D-Glucose 1-phosphate + 2 proton + UMP | cytoplasm | 3.6.1.45, 3.6.1.8, 3.6.1.9 | KPNIH21_RS23270 | -